Cardiolipin Biosynthesis CL(i-13:0/14:0/14:0/i-15:0) (SMP0231283, PW233025)

Organism: Homo sapiens
Category: Metabolite Pathway / Metabolic

Description
Cardiolipin (CL) is an important component of the inner mitochondrial membrane where it constitutes about 20% of the total lipid composition. It is essential for the optimal function of numerous enzymes that are involved in mitochondrial energy metabolism (Wikipedia). Cardiolipin biosynthesis occurs mainly in the mitochondria, but there also exists an alternative synthesis route for CDP-diacylglycerol that takes place in the endoplasmic reticulum. This second route may supplement this pathway. All membrane-localized enzymes are coloured dark green in the image. First, dihydroxyacetone phosphate (or glycerone phosphate) from glycolysis is used by the cytosolic enzyme glycerol-3-phosphate dehydrogenase [NAD(+)] to synthesize sn-glycerol 3-phosphate. Second, the mitochondrial outer membrane enzyme glycerol-3-phosphate acyltransferase esterifies an acyl-group to the sn-1 position of sn-glycerol 3-phosphate to form 1-acyl-sn-glycerol 3-phosphate (lysophosphatidic acid or LPA). Third, the enzyme 1-acyl-sn-glycerol-3-phosphate acyltransferase converts LPA into phosphatidic acid (PA or 1,2-diacyl-sn-glycerol 3-phosphate) by esterifying an acyl-group to the sn-2 position of the glycerol backbone. PA is then transferred to the inner mitochondrial membrane to continue cardiolipin synthesis. Fourth, magnesium-dependent phosphatidate cytidylyltransferase catalyzes the conversion of PA into CDP-diacylglycerol. Fifth, CDP-diacylglycerol--glycerol-3-phosphate 3-phosphatidyltransferase synthesizes phosphatidylglycerophosphate (PGP). Sixth, phosphatidylglycerophosphatase and protein-tyrosine phosphatase dephosphorylates PGP to form phosphatidylglycerol (PG). Last, cardiolipin synthase catalyzes the synthesis of cardiolipin by transferring a phosphatidyl group from a second CDP-diacylglycerol to PG. It requires a divalent metal cation cofactor.

Reactions among these elements
1. Dihydroxyacetone phosphate + NADH => Glycerol 3-phosphate + NAD; enzyme: Glycerol-3-phosphate dehydrogenase [NAD(+)], cytoplasmic (GPD1)
2. Isotridecanoyl-CoA + Glycerol 3-phosphate => Coenzyme A + LysoPA(i-13:0/0:0); enzyme: Glycerol-3-phosphate acyltransferase (GPAM)

Proteins
Glycerol-3-phosphate dehydrogenase [NAD(+)], cytoplasmic (GPD1, P21695); 1-Acyl-sn-glycerol-3-phosphate acyltransferase epsilon (AGPAT5, Q9NUQ2); Phosphatidate cytidylyltransferase 2 (CDS2, O95674); CDP-diacylglycerol--glycerol-3-phosphate 3-phosphatidyltransferase, mitochondrial (PGS1, Q32NB8); Phosphatidylglycerophosphatase and protein-tyrosine phosphatase 1 (PTPMT1, Q8WUK0); Cardiolipin synthase (CRLS1, Q9UJA2); Glycerol-3-phosphate acyltransferase

Genes in the diagram
GPAM

Metabolites
Coenzyme A; Cytidine monophosphate; Cytidine triphosphate; Dihydroxyacetone phosphate; Glycerol 3-phosphate; Hydrogen Ion; Isotridecanoyl-CoA; LysoPA(i-13:0/0:0); NAD; NADH; PG(16:0/16:0); Phosphate; Pyrophosphate; Tetradecanoyl-CoA ; Water

References
PMID 16678169, PMID 21173190, PMID 22409430, PMID 16460752, PMID 24549054, PMID 7772607, PMID 14702039, PMID 17974005